One subsystem of EMBL GEMs Lactobacillus farciminis KCTC 3681 DSM 20184, a genome-scale metabolic model of Lactobacillus farciminis KCTC 3681 DSM 20184: 3 reactions.
The model file names no subsystems; reactions are grouped by the subsystem or pathway that their identifiers have in BiGG, VMH, KEGG or MetaCyc, so a group may be only a fragment of its pathway.

1. Dihydroneopterin aldolase
   Dihydroneopterin -> Glycolaldehyde + 2 Amino 4 hydroxy 6 hydroxymethyl 7 8 dihydropteridine  (cytosol)

2. Dihydropteroate synthase
   4-Aminobenzoate + 2 Amino 4 hydroxy 6 hydroxymethyl 7 8 dihydropteridine -> Dihydropteroate + H2O  (cytosol)

3. PABB, EC 2.6.1.85
   Chorismate + Ammonium -> 4-amino-4-deoxychorismate + H2O  (cytosol)

Subsystem: Folate biosynthesis